lane821s003036_shovill (franciscozorrilla/soil_auxo): Methionine Metabolism
Organism: an organism or community that the file does not name
14 reactions and 9 genes.
The model file names no subsystems; reactions are grouped by the subsystem or pathway that their identifiers have in BiGG, VMH, KEGG or MetaCyc, so a group may be only a fragment of its pathway.

- S-Adenosyl-L-homocysteine + H2O => Adenine + S-Ribosyl-L-homocysteine in the cytosol. S-adenosylhomocysteine nucleosidase (EC 3.2.2.9), encoded by contig00004_32. Rhea 17805, 17806; KEGG R00194; MetaNetX MNXR95625.
- Acetyl-CoA + L-Homoserine => O Acetyl L homoserine + CoA in the cytosol. Homoserine O trans acetylase (EC 2.3.1.31), encoded by contig00005_49. Rhea 13701, 13702; KEGG R01776; MetaNetX MNXR100736.
- O Acetyl L homoserine + Hydrogen sulfide => Acetate + H+ + L-Homocysteine in the cytosol. O acetylhomoserine  thiol  lyase (EC 2.5.1.49), encoded by contig00005_49. Rhea 27822, 27823; KEGG R01287; MetaNetX MNXR95631.
- Hydrogen sulfide + O-Succinyl-L-homoserine <=> H+ + L-Homocysteine + Succinate in the cytosol. O-succinylhomoserine lyase (H2S) (EC 2.5.1.-, 2.5.1.48), encoded by contig00005_49. Rhea 27826, 27827; KEGG R01288; MetaNetX MNXR104382.
- 5-Methyltetrahydrofolate + L-Homocysteine => H+ + L-Methionine + 5,6,7,8-Tetrahydrofolate in the cytosol. Methionine synthase (EC 2.1.1.13), no gene assigned. Rhea 11172, 11173; KEGG R00946; MetaNetX MNXR101481.
- ATP + H2O + L-Methionine => S-Adenosyl-L-methionine + Phosphate + Diphosphate in the cytosol. Methionine adenosyltransferase (EC 2.5.1.6), encoded by contig00003_332. Rhea 21080, 21081; KEGG R00177; MetaNetX MNXR101407.
- H2O + L-Methionine => 2-Oxobutanoate + Methanethiol + Ammonium in the cytosol. Methionine g lyase (EC 4.4.1.11), encoded by contig00003_99. Rhea 23800, 23801; KEGG R00654; MetaNetX MNXR101474.
- Hydrogen peroxide + L-Methionine => H2O + L-Methionine Sulfoxide in the cytosol. Methionine oxidation (spontaneous), spontaneous (no gene). MetaNetX MNXR101479.
- L-Methionine Sulfoxide + Reduced thioredoxin => H2O + L-Methionine + Oxidized thioredoxin in the cytosol. L-methionine-S-oxide reductase (EC 1.8.4.13, 1.8.4.14), encoded by contig00002_501 or contig00004_302 or contig00004_383. KEGG R02025; MetaNetX MNXR101484.
- Hydrogen peroxide + L-Methionine => H2O + L-methionine-R-sulfoxide in the cytosol. Methionine oxidation 2 (spontaneous), spontaneous (no gene). MetaNetX MNXR138590.
- L-methionine-R-sulfoxide + Reduced thioredoxin => H2O + L-Methionine + Oxidized thioredoxin in the cytosol. L-methionine-R-sulfoxide reductase (EC 1.8.4.14), encoded by contig00002_501 or contig00004_302 or contig00004_383 or (contig00002_501 and contig00004_488) or (contig00004_383 and contig00004_488). KEGG R07608; MetaNetX MNXR138594.
- L-Cystathionine + H2O => 2-Oxobutanoate + L-Cysteine + Ammonium in the cytosol. Cystathionine g lyase (EC 4.4.1.1), encoded by contig00003_99. Rhea 14005, 14006; KEGG R01001; MetaNetX MNXR97012.
- L-Cysteine + O-Succinyl-L-homoserine => L-Cystathionine + H+ + Succinate in the cytosol. O-succinylhomoserine lyase (L-cysteine) (EC 2.5.1.48), encoded by contig00005_49. Rhea 20397, 20398; KEGG R03260; MetaNetX MNXR104380.
- L-Cystathionine + H2O => L-Homocysteine + Ammonium + Pyruvate in the cytosol. Cystathionine b-lyase (EC 4.4.1.8), encoded by contig00003_212. Rhea 13965, 13966; KEGG R01286; MetaNetX MNXR96469.

Genes: contig00004_32, contig00005_49, contig00003_99, contig00003_212, contig00003_332, contig00002_501, contig00004_302, contig00004_383, contig00004_488